One subsystem of Mergem of CHO translated to metanetx (mergem v1.1.0) (natJimenez/eukaryo_methods), a genome-scale metabolic model of an organism or community that the file does not name: 4 reactions and 3 genes.

1. SPONTPRO-RXN
   H+ + H2O + (S)-1-pyrroline-5-carboxylate <=> L-glutamate-5-semialdehyde  (cytosol)

2. pyrroline-5-carboxylate reductase
   (S)-1-pyrroline-5-carboxylate + NAD(P)H + 2 H+ => L-proline + NAD(P)+  (cytosol)
   Genes: gp_EGW__ONE____ONE____ONE____SEVEN____TWO______FOUR____SIX______ONE__ or gp_EGW__ZERO____SIX____TWO____SIX____EIGHT______FOUR____SIX______ONE__

3. glutamate 5-kinase
   L-glutamate + ATP => γ-L-glutamyl 5-phosphate + ADP  (cytosol)
   Genes: gp_EGV__NINE____FIVE____ONE____SIX____EIGHT______FOUR____SIX______ONE__

4. glutamate-5-semialdehyde dehydrogenase
   γ-L-glutamyl 5-phosphate + NADPH + H+ => L-glutamate-5-semialdehyde + phosphate + NADP+  (cytosol)
   Genes: gp_EGV__NINE____FIVE____ONE____SIX____EIGHT______FOUR____SIX______ONE__

Genes: gp_EGW__ONE____ONE____ONE____SEVEN____TWO______FOUR____SIX______ONE__, gp_EGW__ZERO____SIX____TWO____SIX____EIGHT______FOUR____SIX______ONE__, gp_EGV__NINE____FIVE____ONE____SIX____EIGHT______FOUR____SIX______ONE__

Subsystem: L-proline biosynthesis I